One subsystem of ModelinRefCondition_pre6a (SystemsBioinformatics/cbmpy), a genome-scale metabolic model of an organism or community that the file does not name: 11 reactions.
The model file names no subsystems; reactions are grouped by the subsystem or pathway that their identifiers have in BiGG, VMH, KEGG or MetaCyc, so a group may be only a fragment of its pathway.

1. Mehler reaction, EC 1.6.3.2
   H+ + 0.5 O2 + NADPH → H2O + NADP+  (cytosol)

2. photosystem I (ferrocytochrome)
   2 Ferrocytochrome c6 [thylakoid lumen] + 2 Oxidized ferredoxin [cytosol] + 2 Photon [cytosol] → 2 Ferricytochrome c6 [thylakoid lumen] + 2 Reduced ferredoxin [cytosol]

3. ferredoxin---NADP+ reductase, EC 1.18.1.2
   H+ + NADP+ + 2 Reduced ferredoxin ⇌ NADPH + 2 Oxidized ferredoxin  (cytosol)

4. photosystem I (plastocyanin)
   2 Plastocyanin(Cu+) [thylakoid lumen] + 2 Oxidized ferredoxin [cytosol] + 2 Photon [cytosol] → 2 Plastocyanin(Cu2+) [thylakoid lumen] + 2 Reduced ferredoxin [cytosol]

5. Cyclic Electron Flow
   2 H+ [cytosol] + Plastoquinone [thylakoid lumen] + 2 Reduced ferredoxin [cytosol] → Plastoquinol [thylakoid lumen] + 2 Oxidized ferredoxin [cytosol]

6. cytochrome oxidase bd (plastocianine-8_ 2 protons) (lumen)
   Plastoquinol + 0.5 O2 → Plastoquinone + H2O  (thylakoid lumen)

7. photosystem II
   2 H+ [cytosol] + Plastoquinone [thylakoid lumen] + H2O [thylakoid lumen] + 2 Photon [cytosol] → 2 H+ [thylakoid lumen] + Plastoquinol [thylakoid lumen] + 0.5 O2 [thylakoid lumen]

8. cytochrome b6/f complex
   2 H+ [cytosol] + Plastoquinol [thylakoid lumen] + 2 Plastocyanin(Cu2+) [thylakoid lumen] → 4 H+ [thylakoid lumen] + Plastoquinone [thylakoid lumen] + 2 Plastocyanin(Cu+) [thylakoid lumen]

9. cytochrome c oxidase, synechocystis (2 protons)
   4 H+ [cytosol] + 2 Plastocyanin(Cu+) [thylakoid lumen] + 0.5 O2 [thylakoid lumen] → 2 H+ [thylakoid lumen] + 2 Plastocyanin(Cu2+) [thylakoid lumen] + H2O [thylakoid lumen]

10. cytochrome b6/f complex
   2 H+ [cytosol] + 2 Ferricytochrome c6 [thylakoid lumen] + Plastoquinol [thylakoid lumen] → 4 H+ [thylakoid lumen] + 2 Ferrocytochrome c6 [thylakoid lumen] + Plastoquinone [thylakoid lumen]

11. cytochrome c oxidase, synechocystis (2 protons)
   4 H+ [cytosol] + 2 Ferrocytochrome c6 [thylakoid lumen] + 0.5 O2 [thylakoid lumen] → 2 H+ [thylakoid lumen] + 2 Ferricytochrome c6 [thylakoid lumen] + H2O [thylakoid lumen]

Subsystem: Photosynthesis